model (LewisLabUCSD/iCHO3K): PHENYLALANINE METABOLISM
Organism: an organism or community that the file does not name
9 reactions and 23 genes.

1. L-Phenylalanine oxidase (PHEOX), EC 1.4.3.2
   O2 + H2O + L-phenylalanine -> Ammonium + Hydrogen peroxide + keto-phenylpyruvate  (cytosol)
   Genes: (100753207) or (100773063)

2. phenylalanine transaminase (PHETA1), EC 2.6.1.1, 2.6.1.5, 2.6.1.57
   L-phenylalanine + 2-Oxoglutarate <-> keto-phenylpyruvate + L-glutamate(1-)  (cytosol)
   Genes: (100762297) or (100750547)

3. L-Phenylalanine,tetrahydrobiopterin:oxygen oxidoreductase (4-hydroxylating) (PHETHPTOX2)
   O2 + L-phenylalanine + 5,6,7,8-tetrahydrobiopterin -> L-tyrosine + 4a-hydroxytetrahydrobiopterin  (cytosol)
   Genes: 100774376

4. L-Phenylalanine carboxy-lyase (PHYCBOXL), EC 4.1.1.28, 4.1.1.53
   H+ + L-phenylalanine -> CO2 + 2-phenylethanaminium  (cytosol)
   Genes: 100761742

5. Phenethylamine oxidase (PEAMNO), EC 1.4.3.21, 1.4.3.22, 1.4.3.4
   O2 + H2O + 2-phenylethanaminium -> Ammonium + Hydrogen peroxide + phenylacetaldehyde  (cytosol)
   Genes: (100771382) or (100762635) or (100762926) or (100763954)

6. Phenylacetaldehyde:NAD+ oxidoreductase Phenylalanine metabolism / Styrene degradation EC:1.2.1.5 EC:1.2.1.39 (ALDD19x)
   NAD(1-) + H2O + phenylacetaldehyde <-> 2 H+ + NADH(2-) + phenylacetate  (cytosol)
   Genes: (100768227) or (100755596) or (100761706) or (100768654) or (100757658) or (100757371) or (100768367) or (100756509) or (100758951) or (100763332) or (100772304) or (100756470) or (100751303)

7. phenylacetate-CoA ligase (PACCOAL), EC 6.2.1.30
   CoA [cytosol] + ATP(4-) [cytosol] + phenylacetate [cytosol] -> phenylacetyl-CoA(4-) [mitochondrion] + AMP(2-) [cytosol] + Diphosphate(3-) [cytosol]

8. Phenylacetyl-CoA:L-glutamine alpha-N-phenylacetyltransferase (PHACCOAGLNAC), EC 2.3.1.14
   phenylacetyl-CoA(4-) [mitochondrion] + L-glutamine [cytosol] -> CoA [cytosol] + N(2)-phenylacetyl-L-glutamine [cytosol]

9. aldehyde dehydrogenase (phenylacetaldehyde, NADP) (ALDD19x_P_)
   NADP(-3) + H2O + phenylacetaldehyde -> 2 H+ + NADPH(-4) + phenylacetate  (cytosol)
   Genes: (100768227) or (100755596) or (100757658) or (100757371) or (100763332) or (100756470)

Genes: 100768227, 100755596, 100761706, 100768654, 100757658, 100757371, 100768367, 100756509, 100758951, 100763332, 100772304, 100756470, 100751303, 100771382, 100762635, 100762926, 100763954, 100753207, 100773063, 100762297, 100750547, 100774376, 100761742